# Viral life cycle - HIV-1 - Burkholderia pseudomallei BPC006
KEGG pathway bpq03250
Organism: Burkholderia pseudomallei BPC006 (Prokaryotes > Bacteria > Betaproteobacteria > Burkholderia)
Derived from the reference map by orthology, which does not show that the pathway is active here.
Only part of this genome's gene assignments is listed here.
Class: Genetic Information Processing > Information processing in viruses

## Genes
BPC006_I2643: peptidyl-prolyl cis-trans isomerase, cyclophilin-type [K03767; EC 5.2.1.8]
